Cardiolipin Biosynthesis CL(16:1(11Z)/18:1(9Z)/16:1(9Z)/18:1(9Z)) (SMP0011907, PW012765)

Organism: Saccharomyces cerevisiae
Category: Metabolic

Summary:
The biosynthesis of cardiolipin (CL) begins in the endoplasmic reticulum. Glycerone phosphate interacts with an NADPH resulting in the release of NADP and glycerol 3-phosphate. Glycerol 3-phosphate reacts with glycerol-3-phosphate O-acyltransferase resulting in the release of 1-acyl-sn-glycerol 3-phosphate (lysophosphatidic acid or LysoPA). The resulting compound reacts with an acyl-CoA via lysophosphatidate acyltransferase, resulting in the release of a phosphatidic acid (PA or 1,2-diacyl-sn-glycerol 3-phosphate). Phosphatidic acid is transported to the mitochondrial outer membrane. Once in, it gets transported into the mitochondrial inner membrane. The phosphatidic acid reacts with cytidine triphosphate through a phosphatidate cytidyltransferase resulting in the release of a CDP-diacylglycerol (CDP-DG). The resulting compound reacts with a glycerol 3-phosphate through a CDP-diacylglycerol-glycerol-3-phosphate 3-phosphatidyltransferase resulting in the release of cytidine monophosphate and phosphatidylglycerophosphate (PGP). PGP reacts with phosphatidylglycerophosphatase GEP4 resulting in the release of phosphatidylglycerol (PG). PG reacts with a CDP-DG through a cardiolipin synthase resulting in the release of CL and cytidine monophosphate. Cardiolipin remodelling begins with the removal of an acyl chain to form 1-monolysocardiolipin (1-MLCL) via the lipase Cld1p. This is followed by the enzyme Taz1p transferring an acyl chain from a phospholipid (e.g. phosphatidylcholine) to reform cardiolipin.

Steps:
1. Hydrogen Ion + Glycerone phosphate + NADPH => NADP + Glycerol 3-phosphate
2. (2E)-Hexadecenoyl-CoA + Glycerol 3-phosphate => Coenzyme A + 1-palmitoylglycerol 3-phosphate; enzyme: Glycerol-3-phosphate O-acyltransferase (GPT2, SCT1)
3. Palmityl-CoA + 1-palmitoylglycerol 3-phosphate => Coenzyme A + PA(16:1(11Z)/18:1(9Z)); enzyme: oleoyl-CoA: lysophosphatidate acyltransferase (LOA1, ALE1, TGL4, SLC1, TGL5)
4. Transport: PA(16:1(11Z)/18:1(9Z)) [Mitochondrial Outer Membrane] => PA(16:1(11Z)/18:1(9Z)) [Inner Membrane]; transporter: Ups1/Mdm35p heterodimer (UPS1, MDM35)
5. Transport: PA(16:1(11Z)/18:1(9Z)) [Endoplasmic Reticulum] => PA(16:1(11Z)/18:1(9Z)) [Mitochondrial Outer Membrane]; transporter: ERMES COMPLEX (MMM1, MDM12, MDM10, MDM34)
6. PA(16:1(11Z)/18:1(9Z)) + Cytidine triphosphate + Hydrogen Ion => CDP-DG(16:1(11Z)/18:1(9Z)) + Pyrophosphate; enzyme: Phosphatidate cytidylyltransferase (CDS1, TAM41); EC 2.7.7.41
7. CDP-DG(16:1(11Z)/18:1(9Z)) + Glycerol 3-phosphate => Cytidine monophosphate + PGP(16:1(11Z)/18:1(9Z)) + Hydrogen Ion; enzyme: CDP-diacylglycerol--glycerol-3-phosphate 3-phosphatidyltransferase (PGS1); EC 2.7.8.5
8. Water + PGP(16:1(11Z)/18:1(9Z)) => PG(16:1(11Z)/18:1(9Z)) + Phosphate; enzyme: Phosphatidylglycerophosphatase GEP4, mitochondrial (GEP4); EC 3.1.3.27
9. PG(16:1(11Z)/18:1(9Z)) + CDP-DG(16:1(9Z)/18:1(9Z)) => Cytidine monophosphate + Hydrogen Ion + CL(16:1(11Z)/18:1(9Z)/16:1(9Z)/18:1(9Z)); enzyme: Cardiolipin synthase (CMP-forming) (CRD1); EC 2.7.8.41
10. CL(16:1(11Z)/18:1(9Z)/16:1(9Z)/18:1(9Z)) => CL(16:1(11Z)/18:1(9Z)/16:1(9Z)/18:1(9Z)) (the change is not specified)
11. CL(16:1(11Z)/18:1(9Z)/16:1(9Z)/18:1(9Z)) => 1-MLCL(0:0/16:0/16:0/16:0); enzyme: lipase Cldp1 (CENPK1137D_3078)
12. 1-MLCL(0:0/16:0/16:0/16:0) => 2-MLCL(16:0/16:0/16:0/0:0)
13. 2-MLCL(16:0/16:0/16:0/0:0) => 2-MLCL(16:0/16:0/16:0/0:0) (the change is not specified)
14. 2-MLCL(16:0/16:0/16:0/0:0) => CL(16:1(11Z)/18:1(9Z)/16:1(9Z)/18:1(9Z)); enzyme: transacylase Taz1p (CENPK1137D_1833)

Proteins:
Glycerol-3-phosphate O-acyltransferase 2 (GPT2, P36148); Glycerol-3-phosphate O-acyltransferase 1 (SCT1, P32784); acyl-CoA:lyso-phospholipid acyltransferase (ALE1, Q08548); Probable 1-acyl-sn-glycerol-3-phosphate acyltransferase (SLC1, P33333); Lipase 4 (TGL4, P36165); Lysophosphatidic acid:oleoyl-CoA acyltransferase 1 (LOA1, Q06508); Lipase 5 (TGL5, Q12043); CDP-diacylglycerol--glycerol-3-phosphate 3-phosphatidyltransferase (PGS1, P25578); Phosphatidate cytidylyltransferase, mitochondrial (TAM41, P53230); Phosphatidylglycerophosphatase GEP4, mitochondrial (GEP4, P38812); Protein UPS1, mitochondrial (UPS1, Q05776); Mitochondrial distribution and morphology protein 34 (MDM34, P53083); Phosphatidate cytidylyltransferase (CDS1, P38221); Mitochondrial distribution and morphology protein 35 (MDM35, O60200); Maintenance of mitochondrial morphology protein 1 (MMM1, P41800); Mitochondrial distribution and morphology protein 10 (MDM10, P18409); Mitochondrial distribution and morphology protein 12 (MDM12, Q92328); Cardiolipin synthase (CMP-forming) (CRD1, Q07560); lipase Cldp1 (CENPK1137D_3078, N1P9W4); transacylase Taz1p (CENPK1137D_1833, N1NWI7)

Metabolites:
(2E)-Hexadecenoyl-CoA; 1-MLCL(0:0/16:0/16:0/16:0); 1-palmitoylglycerol 3-phosphate; 2-MLCL(16:0/16:0/16:0/0:0); CDP-DG(16:1(11Z)/18:1(9Z)); CDP-DG(16:1(9Z)/18:1(9Z)); CL(16:1(11Z)/18:1(9Z)/16:1(9Z)/18:1(9Z)); Coenzyme A; Cytidine monophosphate; Cytidine triphosphate; Glycerol 3-phosphate; Glycerone phosphate; Hydrogen Ion; NADP; NADPH; PA(16:1(11Z)/18:1(9Z)); PG(16:1(11Z)/18:1(9Z)); PGP(16:1(11Z)/18:1(9Z)); Palmityl-CoA; Phosphate; Pyrophosphate; Water

References:
PMID 24184646